Lreu_LR3 (Lactobacillus_reuteri_MM41A_GEM): Reactions with no subsystem
Organism: Limosilactobacillus reuteri
108 reactions and 131 genes.

reaction | equation | compartment | EC | gene rule | PMID
AALDH: Aryl alcohol dehydrogenase | H+ + Nicotinamide adenine dinucleotide - reduced + Phenylacetaldehyde <-> Nicotinamide adenine dinucleotide + Phenylethyl alcohol | cytosol | - | DKZ29_11555 or DKZ29_09490 | -
ACPS2: Acyl carrier protein synthase | Apoprotein + Coenzyme A -> Acyl carrier protein + H+ + Adenosine 3',5'-bisphosphate | cytosol | - | ((LLMG_RS08960_missing and DKZ29_07625) or ((DKZ29_03650 and DKZ29_07625) or (lp_1672_missing and DKZ29_07625))) or (DKZ29_07625 or DKZ29_09915) | -
ACTPASE: acylphosphatase | Acetyl phosphate + H2O -> Acetate + H+ + Phosphate | cytosol | - | DKZ29_01900 | -
ADCOBAPS: Adenosylcobinamide-phosphate synthase | adenosyl-cobyric acid + D-1-Aminopropan-2-ol O-phosphate + ATP -> Adenosyl cobinamide phosphate + ADP + H+ + Phosphate | cytosol | - | DKZ29_02200 | -
ADEADOCBLS: Adenine Adenosylcobalamin 5-phosphate synthase | Adenosine-GDP-cobinamide + adenine ribotide phosphate (7-(5-phospho-α-D-ribosyl)adenine) -> Co-alpha-[alpha-(adenin-9-yl)]-Co-beta-adenosylcobamide 5-phosphate + GMP + H+ | cytosol | - | DKZ29_02315 | -
ADEADOCBLPP: Adenine Adenosylcobalamide phosphate phosphatase | Co-alpha-[alpha-(adenin-9-yl)]-Co-beta-adenosylcobamide 5-phosphate + H2O -> Pseudo Coenzyme B12 (Co-alpha-[alpha-(adenin-7-yl)]-Co-beta-adenosylcobamide) + Phosphate | cytosol | - | DKZ29_02320 | -
ADPDS: Acetyl diaminopimelate deacetylase | H2O + H+ + N6 Acetyl LL 2 6 diaminoheptanedioate -> LL-2,6-Diaminoheptanedioate + Acetate | cytosol | - | DKZ29_00195 | -
ALCD23x: 2-methylpropanol dehydrogenase | 2-methylpropanal + H+ + Nicotinamide adenine dinucleotide - reduced <-> 2-methylpropanol + Nicotinamide adenine dinucleotide | cytosol | - | DKZ29_02140 | -
ARGDI_1: Arginine deiminase | L-Arginine + H2O -> L-Citrulline + H+ + Ammonia | cytosol | - | DKZ29_06545 | -
CFAS180: Cyclopropane fatty acid synthase n180 | S-Adenosyl-L-methionine + Cis Octadec 2 enoyl acyl carrier protein -> S-Adenosyl-L-homocysteine + Cyclopropanoyl octadecanoyl acyl carrier protein + H+ | cytosol | - | DKZ29_05195 or lp_1696_missing | -
AGAT_LRE: 1 Acyl glycerol 3 phosphate acyltransferase lactis specific specific | 0.03 Cis Hexadec 2 enoyl acyl carrier protein + 0.005 Cis Tetradec 2 enoyl acyl carrier protein + 0.01 1 Acyl sn glycerol 3 phosphate lactis specific + 0.13 Cyclopropanoyl octadecanoyl acyl carrier protein + 0.295 Hexadecanoyl acyl carrier protein + 0.01 Octadecanoyl acyl carrier protein + 0.44 Cis Octadec 2 enoyl acyl carrier protein + 0.09 Tetradecanoyl acyl carrier protein -> Acyl carrier protein + 0.01 Phosphatidic acid Lactis specific | cytosol | - | DKZ29_00465 | -
DASYN_LRE: CDP Diacylglycerol synthetase Lactis specific | CTP + H+ + 0.01 Phosphatidic acid Lactis specific <-> 0.01 CDPdiacylglycerol lactis specific + Diphosphate | cytosol | - | DKZ29_07785 | -
PGSA_LRE: Phosphatidylglycerol synthase lactis specific | 0.01 CDPdiacylglycerol lactis specific + Glycerol 3-phosphate <-> CMP + H+ + 0.01 Phosphatidylglycerophosphate lactis specific | cytosol | - | DKZ29_04005 | -
PGPP_LRE: Phosphatidylglycerol phosphate phosphatase (LRE specific) | H2O + Phosphatidylglycerophosphate lactis specific -> Phospatidylglycerol Lactis specific + Phosphate | cytosol | - | DKZ29_07225 | -
BIOMASS_LRE: Biomass equation LLA specific | 0.0064 capsular polysaccharide linkage unit LRE specific [default] + 0.00074 DNA composition lactis specific [cytosol] + 0.00015 Lipoteichoic acid n16 with 0 38 ala and 062 gal [cytosol] + 0.119 Peptidoglycan [cytosol] + 0.004201 Protein for biomass lactis specific v3 [cytosol] + 0.00329 RNA biosynthesis lactis [cytosol] + 39.4 ATP [cytosol] + 0.000138 Cardiolipin lactis specific [cytosol] + 0.0002 Coenzyme A [cytosol] + 9.6e-05 Diglucosyl 1 2 diacylglycerol [cytosol] + 39.4 H2O [cytosol] + 1.3e-05 1 lysyl phosphatidyl glycerol LRE specific [default] + 1.3e-05 Monoglucosyl 1 2 diacylglycerol [cytosol] + 0.002 Nicotinamide adenine dinucleotide [cytosol] + 6.1e-05 Phospatidylglycerol Lactis specific [cytosol] + 1e-05 5,6,7,8-Tetrahydrofolate [cytosol] + 1e-05 Thiamine diphosphate [cytosol] + 0.0002 Undecaprenyl diphosphate [cytosol] -> 39.4 ADP [cytosol] + 39.4 H+ [cytosol] + 39.4 Phosphate [cytosol] | several | - | - | -
BIOMASS_LRE_noATPnoH: Biomass equation LLA specific | 0.0064 capsular polysaccharide linkage unit LRE specific [default] + 0.00074 DNA composition lactis specific [cytosol] + 0.00015 Lipoteichoic acid n16 with 0 38 ala and 062 gal [cytosol] + 0.119 Peptidoglycan [cytosol] + 0.004201 Protein for biomass lactis specific v3 [cytosol] + 0.00329 RNA biosynthesis lactis [cytosol] + 0.000138 Cardiolipin lactis specific [cytosol] + 0.0002 Coenzyme A [cytosol] + 9.6e-05 Diglucosyl 1 2 diacylglycerol [cytosol] + H2O [cytosol] + 1.3e-05 1 lysyl phosphatidyl glycerol LRE specific [default] + 1.3e-05 Monoglucosyl 1 2 diacylglycerol [cytosol] + 0.002 Nicotinamide adenine dinucleotide [cytosol] + 6.1e-05 Phospatidylglycerol Lactis specific [cytosol] + 1e-05 5,6,7,8-Tetrahydrofolate [cytosol] + 1e-05 Thiamine diphosphate [cytosol] + 0.0002 Undecaprenyl diphosphate [cytosol] -> | several | - | - | - Closed in the default model.
CLPNS_LRE: Cardiolipin Synthase lactis specific | 0.02 Phospatidylglycerol Lactis specific <-> 0.01 Cardiolipin lactis specific + Glycerol | cytosol | - | DKZ29_03920 or DKZ29_05300 | -
LTAS_LRE: Lipoteichoic acid synthase LPL specific | 0.01 Diglucosyl 1 2 diacylglycerol + 0.16 Phospatidylglycerol Lactis specific -> 0.16 1 2 diacylglycerol lactis specific + 0.01 Lipoteichoic acid n16 Lactis specific | cytosol | - | - | -
DAGGT_LRE: 1 2 diacylglycerol 3 glucosyltransferase Lactis specific | 0.01 1 2 diacylglycerol lactis specific + 2 UDPglucose -> 0.01 Diglucosyl 1 2 diacylglycerol + 2 H+ + 2 UDP | cytosol | - | LLMG_RS12135_missing and DKZ29_09265 | -
DAGK_LRE: Diacylglycerol kinase Lactis specific | 0.01 1 2 diacylglycerol lactis specific + ATP -> ADP + H+ + 0.01 Phosphatidic acid Lactis specific | cytosol | - | DKZ29_05800 | -
PAP_LRE: Phosphatidic acid phosphatase | H2O + 0.01 Phosphatidic acid Lactis specific -> 0.01 1 2 diacylglycerol lactis specific + Phosphate | cytosol | - | - | -
UGT1_LRE: UDP glucosyltransferase monoacylglycerol | 0.01 1 2 diacylglycerol lactis specific + UDPglucose -> H+ + 0.01 Monoglucosyl 1 2 diacylglycerol + UDP | cytosol | - | DKZ29_00075 | -
UGT2_LRE: UDP glucosyltransferase diacylglycerol | 0.01 Monoglucosyl 1 2 diacylglycerol + UDPglucose -> 0.01 Diglucosyl 1 2 diacylglycerol + H+ + UDP | cytosol | - | DKZ29_00075 | -
DALTAL_LRE: D Alanine lipoteichoic acid ligase | 0.01 Lipoteichoic acid n16 Lactis specific + 6 D-Alanine + 6 ATP -> 0.01 Lipoteichoic acid n16 with 038 ala substitutions + 6 ADP + 6 Phosphate | cytosol | - | (LLMG_RS06170_missing and DKZ29_07635 and DKZ29_07640 and DKZ29_07650) or ((DKZ29_07635 and DKZ29_07640 and lp_2017_missing and DKZ29_07650) or (DKZ29_07635 and DKZ29_07640 and lp_1406_missing and DKZ29_07650)) | -
GALTAL: Galactose lipoteichoic acid ligase | 0.01 Lipoteichoic acid n16 with 038 ala substitutions + 9.8 UDPgalactose -> 0.01 Lipoteichoic acid n16 with 0 38 ala and 062 gal + 9.8 H+ + 9.8 UDP | cytosol | - | - | -
GAT1_LRE: Glycerol 3 phosphate acyltransferase Lactis specific | 0.03 Cis Hexadec 2 enoyl acyl carrier protein + 0.005 Cis Tetradec 2 enoyl acyl carrier protein + 0.13 Cyclopropanoyl octadecanoyl acyl carrier protein + Glycerol 3-phosphate + 0.295 Hexadecanoyl acyl carrier protein + 0.01 Octadecanoyl acyl carrier protein + 0.44 Cis Octadec 2 enoyl acyl carrier protein + 0.09 Tetradecanoyl acyl carrier protein -> Acyl carrier protein + 0.01 1 Acyl sn glycerol 3 phosphate lactis specific | cytosol | - | - | -
CPSS_LRE: CPS synthase complex LPL specific | dTDP 6 deoxy L mannose [default] + 5 H2O [cytosol] + 2 UDPglucose [cytosol] + 2 UDPgalactose [cytosol] <-> capsular polysaccharide linkage unit LRE specific [default] + DTDP [cytosol] + 6 H+ [cytosol] + 3 UDP [cytosol] + UMP [cytosol] | several | - | (lp_1177_missing and lp_1178_missing and DKZ29_10035 and DKZ29_10065 and lp_1181_missing and lp_1182_missing and lp_1183_missing and lp_1184_missing and lp_1185_missing) or (lp_1197_missing and lp_1198_missing and lp_1199_missing and lp_1201_missing and lp_1202_missing and lp_1203_missing and lp_1204_missing and lp_1205_missing and lp_1206_missing) or (lp_1215_missing and lp_1216_missing and lp_1220_missing and lp_1221_missing and lp_1222_missing and lp_1224_missing and lp_1225_missing and lp_1226_missing and lp_1227_missing) or (lp_2099_missing and lp_2100_missing and lp_2101_missing and lp_2102_missing and lp_2103_missing and lp_2104_missing and lp_2106_missing and lp_2107_missing and lp_2108_missing) | -
CPSS_LRE2: CPS synthase complex LPL specific | 2 dTDP 6 deoxy L mannose [default] + 4 H2O [cytosol] + UDPglucose [cytosol] + UDPgalactose [cytosol] <-> capsular polysaccharide linkage unit LRE specific [default] + 2 DTDP [cytosol] + 5 H+ [cytosol] + UDP [cytosol] + UMP [cytosol] | several | - | (lp_1177_missing and lp_1178_missing and DKZ29_10035 and DKZ29_10065 and lp_1181_missing and lp_1182_missing and lp_1183_missing and lp_1184_missing and lp_1185_missing) or (lp_1197_missing and lp_1198_missing and lp_1199_missing and lp_1201_missing and lp_1202_missing and lp_1203_missing and lp_1204_missing and lp_1205_missing and lp_1206_missing) or (lp_1215_missing and lp_1216_missing and lp_1220_missing and lp_1221_missing and lp_1222_missing and lp_1224_missing and lp_1225_missing and lp_1226_missing and lp_1227_missing) or (lp_2099_missing and lp_2100_missing and lp_2101_missing and lp_2102_missing and lp_2103_missing and lp_2104_missing and lp_2106_missing and lp_2107_missing and lp_2108_missing) | -
CYSTL2: cystathionine gamma/beta-lyase | H2O + L-Homocysteine -> 2-Oxobutanoate + Hydrogen sulfide + Ammonium | cytosol | - | DKZ29_02525 | -
DCMPDA_1: DCMP deaminase | DCMP + H2O -> DUMP + Ammonia | cytosol | - | DKZ29_00340 | -
DHNAOT_1: 1 4 dihydroxy 2 naphthoate octaprenyltransferase | 1,4-Dihydroxy-2-naphthoate + Nicotinamide adenine dinucleotide + All-trans-Octaprenyl diphosphate -> 2-Demethylmenaquinone 8 + CO2 + Nicotinamide adenine dinucleotide - reduced + Diphosphate | cytosol | - | DKZ29_11545 | -
DNAS_LRE: DNA synthesis LLA specific | 1.37 ATP + 0.32 DATP + 0.18 DCTP + 0.18 DGTP + 0.32 DTTP + 1.37 H2O -> 0.01 DNA composition lactis specific + 1.37 ADP + 1.37 H+ + 1.37 Phosphate + Diphosphate | cytosol | - | - | -
DURADy: dihydrouracil dehydrogenase (NADP) | 5,6-dihydrouracil + Nicotinamide adenine dinucleotide phosphate <-> H+ + Nicotinamide adenine dinucleotide phosphate - reduced + Uracil | cytosol | - | DKZ29_08660 or DKZ29_08655 | -
FRDx: Fumarate reductase NADH | Fumarate + H+ + Nicotinamide adenine dinucleotide - reduced <-> Nicotinamide adenine dinucleotide + Succinate | cytosol | - | DKZ29_07350 | -
GALM: Aldose 1 epimerase | D-Galactose <-> Alpha D galactose | cytosol | - | lp_1731_missing or DKZ29_07395 or lp_0826_missing | -
GALK2: Galactokinase | Alpha D galactose + ATP -> ADP + Alpha-D-Galactose 1-phosphate + H+ | cytosol | - | DKZ29_05575 | -
GLNTAL: glutamyl tRNA Gln L glutamine amido ligase ADP forming | ATP + L-Glutamine + L-Glutamyl-tRNA(Glu) + H2O <-> ADP + L-Glutaminyl-tRNA(Gln) + L-Glutamate + H+ + Phosphate | cytosol | - | DKZ29_01305 and DKZ29_01310 and DKZ29_01300 | -
PROTS_LRE: Protein synthesis LLA for lactis v1 | 0.086 L-Alanyl-tRNA(Ala) + 0.041 L-Arginyl-tRNA(Arg) + 0.059 L-Asparaginyl-tRNA(Asn) + 0.031 L-Aspartyl-tRNA(Asp) + 0.306 ATP + 0.034 L-Cysteinyl-tRNA(Cys) + 0.064 L-Glutaminyl-tRNA(Gln) + 0.036 L-Glutamyl-tRNA(Glu) + 0.092 Glycyl-tRNA(Gly) + 2 GTP + 2.306 H2O + 0.015 L-Histidyl-tRNA(His) + 0.061 L-Isoleucyl-tRNA(Ile) + 0.087 L-Leucyl-tRNA(Leu) + 0.072 L-Lysine-tRNA (Lys) + 0.025 L-Methionyl-tRNA (Met) + 0.038 L-Phenylalanyl-tRNA(Phe) + 0.035 L-Prolyl-tRNA(Pro) + 0.051 L-Seryl-tRNA(Ser) + 0.056 L-Threonyl-tRNA(Thr) + 0.017 L-Tryptophanyl-tRNA(Trp) + 0.027 L-Tyrosyl-tRNA(Tyr) + 0.072 L-Valyl-tRNA(Val) -> 0.001 Protein for biomass Lactis specific v1 + 0.306 ADP + 2 GDP + 2.306 H+ + 2.306 Phosphate + 0.086 TRNA(Ala) + 0.041 TRNA(Arg) + 0.059 TRNA Asn C10H17O10PR2 + 0.031 TRNA(Asp) + 0.034 TRNA(Cys) + 0.064 TRNA(Gln) + 0.036 TRNA (Glu) + 0.092 TRNA(Gly) + 0.015 TRNA(His) + 0.061 TRNA(Ile) + 0.087 TRNA(Leu) + 0.072 TRNA(Lys) + 0.025 TRNA(Met) + 0.038 TRNA(Phe) + 0.035 TRNA(Pro) + 0.051 TRNA(Ser) + 0.056 TRNA(Thr) + 0.017 TRNA(Trp) + 0.027 TRNA(Tyr) + 0.072 TRNA(Val) | cytosol | - | - | - Closed in the default model.
GLUTRS2: Glutamyl tRNAgln synthetase | ATP + L-Glutamate + TRNA(Gln) -> AMP + Glutamine tRNA charged with glutamate + H+ + Diphosphate | cytosol | - | DKZ29_01795 | -
GLNTRS2: Glutaminyl tRNA synthetase | ATP + Glutamine tRNA charged with glutamate + Ammonium -> AMP + L-Glutaminyl-tRNA(Gln) + H+ + Diphosphate | cytosol | - | DKZ29_01310 and DKZ29_01305 and LLMG_RS00930_missing | -
PROTS_LRE_v3: Protein synthesis LLA for lactis v3 | 0.087 L-Alanyl-tRNA(Ala) + 0.042 L-Arginyl-tRNA(Arg) + 0.047 L-Asparaginyl-tRNA(Asn) + 0.047 L-Aspartyl-tRNA(Asp) + 0.306 ATP + 0.049 L-Cysteinyl-tRNA(Cys) + 0.055 L-Glutaminyl-tRNA(Gln) + 0.055 L-Glutamyl-tRNA(Glu) + 0.059 Glycyl-tRNA(Gly) + 2 GTP + 2.307 H2O + 0.018 L-Histidyl-tRNA(His) + 0.058 L-Isoleucyl-tRNA(Ile) + 0.088 L-Leucyl-tRNA(Leu) + 0.056 L-Lysine-tRNA (Lys) + 0.02 L-Methionyl-tRNA (Met) + 0.04 L-Phenylalanyl-tRNA(Phe) + 0.043 L-Prolyl-tRNA(Pro) + 0.059 L-Seryl-tRNA(Ser) + 0.066 L-Threonyl-tRNA(Thr) + 0.008 L-Tryptophanyl-tRNA(Trp) + 0.03 L-Tyrosyl-tRNA(Tyr) + 0.073 L-Valyl-tRNA(Val) -> 0.001 Protein for biomass lactis specific v3 + 0.306 ADP + 2 GDP + 2.306 H+ + 2.306 Phosphate + 0.087 TRNA(Ala) + 0.042 TRNA(Arg) + 0.047 TRNA Asn C10H17O10PR2 + 0.047 TRNA(Asp) + 0.049 TRNA(Cys) + 0.055 TRNA(Gln) + 0.055 TRNA (Glu) + 0.059 TRNA(Gly) + 0.018 TRNA(His) + 0.058 TRNA(Ile) + 0.088 TRNA(Leu) + 0.056 TRNA(Lys) + 0.02 TRNA(Met) + 0.04 TRNA(Phe) + 0.043 TRNA(Pro) + 0.059 TRNA(Ser) + 0.066 TRNA(Thr) + 0.008 TRNA(Trp) + 0.03 TRNA(Tyr) + 0.073 TRNA(Val) | cytosol | - | - | -
HBUR1: 3R 3 Hydroxybutanoyl acyl carrier proteinNADP oxidoreductase | Acetoacetyl acyl carrier protein + H+ + Nicotinamide adenine dinucleotide phosphate - reduced -> 3R 3 Hydroxybutanoyl acyl carrier protein + Nicotinamide adenine dinucleotide phosphate | cytosol | - | DKZ29_07170 or DKZ29_09925 | -
HBUHL1: 3R 3 Hydroxybutanoyl acyl carrier protein hydro lyase | 3R 3 Hydroxybutanoyl acyl carrier protein -> But 2 enoyl acyl carrier protein + H2O | cytosol | - | ((DKZ29_09900 or LLMG_RS08935_missing) or (lp_1677_missing or DKZ29_09900)) or (DKZ29_08675 or DKZ29_09900 or DKZ29_09940) | -
MALLAC: Malolactic enzyme | H+ + L-Malate -> CO2 + L-Lactate | cytosol | - | DKZ29_07360 | -
MCMAT2: Butyryl acyl carrier proteinmalonyl acyl carrier proteinC acyltransferase decarboxylating | Butyryl acyl carrier protein + H+ + Malonyl acyl carrier protein -> 3 Oxohexanoyl acyl carrier protein + Acyl carrier protein + CO2 | cytosol | - | DKZ29_09930 | -
HHYR2: 3R 3 Hydroxyhexanoyl acyl carrier proteinNADP oxidoreductase | 3 Oxohexanoyl acyl carrier protein + H+ + Nicotinamide adenine dinucleotide phosphate - reduced -> 3 Hydroxyhexanoyl acp + Nicotinamide adenine dinucleotide phosphate | cytosol | - | DKZ29_07170 or DKZ29_09925 | -
HHYHL2: 3R 3 Hydroxybutanoyl acyl carrier protein hydro lyase | 3 Hydroxyhexanoyl acp -> Trans Hex 2 enoyl acp + H2O | cytosol | - | ((DKZ29_09900 or LLMG_RS08935_missing) or (lp_1677_missing or DKZ29_09900)) or (DKZ29_08675 or DKZ29_09900 or DKZ29_09940) | -
HEMAT2: Hexanoyl acyl carrier proteinmalonyl CoA C acyltransferase | Trans Hex 2 enoyl acp + H+ + Nicotinamide adenine dinucleotide - reduced -> Hexanoyl acyl carrier protein + Nicotinamide adenine dinucleotide | cytosol | - | DKZ29_09960 | -
MCMAT3: Hexanoyl acyl carrier proteinmalonyl acyl carrier protein C acyltransferase | H+ + Hexanoyl acyl carrier protein + Malonyl acyl carrier protein -> 3 Oxooctanoyl acyl carrier protein + Acyl carrier protein + CO2 | cytosol | - | DKZ29_09930 | -
HOCR3: 3R 3 Hydroxyoctanoyl acyl carrier proteinNADP oxidoreductase | 3 Oxooctanoyl acyl carrier protein + H+ + Nicotinamide adenine dinucleotide phosphate - reduced -> 3 Hydroxyoctanoyl acyl carrier protein + Nicotinamide adenine dinucleotide phosphate | cytosol | - | DKZ29_07170 or DKZ29_09925 | -
HOCHL3: 3R 3 Hydroxybutanoyl acyl carrier protein hydro lyase | 3 Hydroxyoctanoyl acyl carrier protein -> Trans Oct 2 enoyl acp + H2O | cytosol | - | ((DKZ29_09900 or LLMG_RS08935_missing) or (lp_1677_missing or DKZ29_09900)) or (DKZ29_08675 or DKZ29_09900 or DKZ29_09940) | -
OCMAT3: Octanoyl acyl carrier proteinmalonyl CoA C acyltransferase | Trans Oct 2 enoyl acp + H+ + Nicotinamide adenine dinucleotide - reduced -> Nicotinamide adenine dinucleotide + Octanoyl acyl carrier protein | cytosol | - | DKZ29_09960 | -
MCMAT4: Octanoyl acyl carrier proteinmalonyl acyl carrier protein C acyltransferase decarboxylating | H+ + Malonyl acyl carrier protein + Octanoyl acyl carrier protein -> 3 Oxodecanoyl acyl carrier protein + Acyl carrier protein + CO2 | cytosol | - | DKZ29_09930 | -
HDER4: 3R 3 Hydroxydecanoyl acyl carrier proteinNADP oxidoreductase | 3 Oxodecanoyl acyl carrier protein + H+ + Nicotinamide adenine dinucleotide phosphate - reduced -> 3R 3 Hydroxydecanoyl acyl carrier protein + Nicotinamide adenine dinucleotide phosphate | cytosol | - | DKZ29_07170 or DKZ29_09925 | -
HDEHL4: 3R 3 Hydroxybutanoyl acyl carrier protein hydro lyase | 3R 3 Hydroxydecanoyl acyl carrier protein -> Trans Dec 2 enoyl acyl carrier protein + H2O | cytosol | - | ((DKZ29_09900 or LLMG_RS08935_missing) or (lp_1677_missing or DKZ29_09900)) or (DKZ29_08675 or DKZ29_09900 or DKZ29_09940) | -
DEMAT4: Decanoyl acyl carrier proteinmalonyl CoA C acyltransferase | Trans Dec 2 enoyl acyl carrier protein + H+ + Nicotinamide adenine dinucleotide - reduced -> Decanoyl acyl carrier protein + Nicotinamide adenine dinucleotide | cytosol | - | DKZ29_09960 | -
MCMAT5: Decanoyl acyl carrier proteinmalonyl acyl carrier protein C acyltransferase | Decanoyl acyl carrier protein + H+ + Malonyl acyl carrier protein -> 3 Oxododecanoyl acyl carrier protein + Acyl carrier protein + CO2 | cytosol | - | DKZ29_09930 | -
HDDR5: 3R 3 Hydroxydodecanoyl acyl carrier proteinNADP oxidoreductase | 3 Oxododecanoyl acyl carrier protein + H+ + Nicotinamide adenine dinucleotide phosphate - reduced -> 3 Hydroxydodecanoyl acyl carrier protein + Nicotinamide adenine dinucleotide phosphate | cytosol | - | DKZ29_07170 or DKZ29_09925 | -
HDDHL5: 3R 3 Hydroxybutanoyl acyl carrier protein hydro lyase | 3 Hydroxydodecanoyl acyl carrier protein -> Trans Dodec 2 enoyl acyl carrier protein + H2O | cytosol | - | ((DKZ29_09900 or LLMG_RS08935_missing) or (lp_1677_missing or DKZ29_09900)) or (DKZ29_08675 or DKZ29_09900 or DKZ29_09940) | -
DDMAT5: Dodecanoyl acyl carrier protein malonyl CoA C acyltransferase | Trans Dodec 2 enoyl acyl carrier protein + H+ + Nicotinamide adenine dinucleotide - reduced -> Dodecanoyl acyl carrier protein + Nicotinamide adenine dinucleotide | cytosol | - | DKZ29_09960 | -
MCMAT6: Dodecanoyl acyl carrier proteinmalonyl acyl carrier protein C acyltransferase | Dodecanoyl acyl carrier protein + H+ + Malonyl acyl carrier protein -> 3 Oxotetradecanoyl acyl carrier protein + Acyl carrier protein + CO2 | cytosol | - | DKZ29_09930 | -
HTDR6: 3R 3 Hydroxytetradecanoyl acyl carrier proteinNADP oxidoreductase | 3 Oxotetradecanoyl acyl carrier protein + H+ + Nicotinamide adenine dinucleotide phosphate - reduced -> 3R 3 Hydroxytetradecanoyl acyl carrier protein + Nicotinamide adenine dinucleotide phosphate | cytosol | - | DKZ29_07170 or DKZ29_09925 | -
HTDHL6: 3R 3 Hydroxypalmitoyl acyl carrier protein hydro lyase | 3R 3 Hydroxytetradecanoyl acyl carrier protein -> Trans Tetradec 2 enoyl acyl carrier protein + H2O | cytosol | - | ((DKZ29_09900 or LLMG_RS08935_missing) or (lp_1677_missing or DKZ29_09900)) or (DKZ29_08675 or DKZ29_09900 or DKZ29_09940) | -
FABM: Fatty acid enoyl isomerase FabM reaction | Trans Tetradec 2 enoyl acyl carrier protein <-> Cis Tetradec 2 enoyl acyl carrier protein | cytosol | - | - | -
TDMAT6: Tetradecanoyl acyl carrier proteinmalonyl CoA C acyltransferase | Trans Tetradec 2 enoyl acyl carrier protein + H+ + Nicotinamide adenine dinucleotide - reduced -> Nicotinamide adenine dinucleotide + Tetradecanoyl acyl carrier protein | cytosol | - | DKZ29_09960 | -
MCMAT7: Tetradecanoyl acyl carrier proteinmalonyl acyl carrier protein C acyltransferase | H+ + Malonyl acyl carrier protein + Tetradecanoyl acyl carrier protein -> 3 Oxohexadecanoyl acp + Acyl carrier protein + CO2 | cytosol | - | DKZ29_09930 | -
HHDR7: 3R 3 Hydroxypalmitoyl acyl carrier proteinNADP oxidoreductase | 3 Oxohexadecanoyl acp + H+ + Nicotinamide adenine dinucleotide phosphate - reduced -> 3R 3 Hydroxypalmitoyl acyl carrier protein + Nicotinamide adenine dinucleotide phosphate | cytosol | - | DKZ29_07170 or DKZ29_09925 | -
HHDHL7: 3R 3 Hydroxypalmitoyl acyl carrier protein hydro lyase | 3R 3 Hydroxypalmitoyl acyl carrier protein -> Trans Hexadec 2 enoyl acyl carrier protein + H2O | cytosol | - | ((LLMG_RS08935_missing or DKZ29_09900) or (lp_1677_missing or DKZ29_09900)) or (DKZ29_08675 or DKZ29_09900 or DKZ29_09940) | -
FABM1: Fatty acid enoyl isomerase FabM reaction | Trans Hexadec 2 enoyl acyl carrier protein <-> Cis Hexadec 2 enoyl acyl carrier protein | cytosol | - | - | -
HDMAT7: Hexadecanoyl acyl carrier proteinmalonyl CoA C acyltransferase | Trans Hexadec 2 enoyl acyl carrier protein + H+ + Nicotinamide adenine dinucleotide - reduced -> Hexadecanoyl acyl carrier protein + Nicotinamide adenine dinucleotide | cytosol | - | DKZ29_09960 | -
MCMAT8: Hexadecanoyl acyl carrier proteinmalonyl acyl carrier protein C acyltransferase | H+ + Hexadecanoyl acyl carrier protein + Malonyl acyl carrier protein -> 3 Oxooctadecanoyl acp + Acyl carrier protein + CO2 | cytosol | - | DKZ29_09930 | -
HODR8: 3R 3 Hydroxyoctadecanoyl acyl carrier proteinNADP oxidoreductase | 3 Oxooctadecanoyl acp + H+ + Nicotinamide adenine dinucleotide phosphate - reduced -> 3R 3 Hydroxyoctadecanoyl acyl carrier protein + Nicotinamide adenine dinucleotide phosphate | cytosol | - | DKZ29_07170 or DKZ29_09925 | -
HODHL8: 3R 3 Hydroxyoctadecanoyl acyl carrier protein hydro lyase | 3R 3 Hydroxyoctadecanoyl acyl carrier protein -> Trans Octadec 2 enoyl acyl carrier protein + H2O | cytosol | - | ((LLMG_RS08935_missing or DKZ29_09900) or (lp_1677_missing or DKZ29_09900)) or (DKZ29_08675 or DKZ29_09900 or DKZ29_09940) | -
OCDMAT8: Octadecanoyl acyl carrier proteinmalonyl CoA C acyltransferase | Trans Octadec 2 enoyl acyl carrier protein + H+ + Nicotinamide adenine dinucleotide - reduced -> Nicotinamide adenine dinucleotide + Octadecanoyl acyl carrier protein | cytosol | - | DKZ29_09960 | -
MNTD: D-mannitol dehydrogenase | D-Mannitol + Nicotinamide adenine dinucleotide <-> D-Fructose + H+ + Nicotinamide adenine dinucleotide - reduced | cytosol | - | DKZ29_06960 | -
NADHPO: NADH peroxidase | Hydrogen peroxide + H+ + Nicotinamide adenine dinucleotide - reduced -> 2 H2O + Nicotinamide adenine dinucleotide | cytosol | 1.11.1.1 | DKZ29_05375 or (b0606_missing and DKZ29_11520) | - Closed in the default model.
NADPH12: Quinone oxidoreductase | H+ + Nicotinamide adenine dinucleotide phosphate - reduced + Ubiquinone-8 -> Nicotinamide adenine dinucleotide phosphate + Ubiquinol-8 | cytosol | - | DKZ29_09375 | -
NOX: NADH oxidase | H+ + Nicotinamide adenine dinucleotide - reduced + O2 -> Hydrogen peroxide + Nicotinamide adenine dinucleotide | cytosol | 1.6.3.1, 1.6.3.3 | (LLMG_RS08890_missing or DKZ29_05375) or (lp_0760_missing or lp_0766_missing or lp_1925_missing or lp_1941_missing or DKZ29_05375 or lp_1350_missing) | -
NOX2: NADH oxidase H2O forming | 2 H+ + 2 Nicotinamide adenine dinucleotide - reduced + O2 -> 2 H2O + 2 Nicotinamide adenine dinucleotide | cytosol | - | (DKZ29_05375 or LLMG_RS08890_missing) or (lp_0760_missing or lp_0766_missing or lp_1925_missing or lp_1941_missing or DKZ29_05375 or lp_1350_missing) | - Closed in the default model.
PDUL2: Phosphate propanoyltransferase | 3-Hydroxypropionyl-CoA + Phosphate -> 3-Hydroxypropionyl phosphate + Coenzyme A | cytosol | - | DKZ29_02110 | -
PDUW2: Propionate kinase | 3-Hydroxypropionyl phosphate + ADP -> 3-Hydroxypropanoate + ATP | cytosol | - | DKZ29_02145 | -
PDUP: propanal dehydrogenase (CoA-propanoylating) | Coenzyme A + Nicotinamide adenine dinucleotide + Propanal <-> H+ + Nicotinamide adenine dinucleotide - reduced + Propanoyl-CoA | cytosol | - | DKZ29_02135 | -
PDUW: propionate kinase | ADP + Propanoyl phosphate <-> ATP + Propionate (n-C3:0) | cytosol | - | DKZ29_02145 | -
PGGT2: Peptidoglycan glycosyltransferase | Undecaprenyl-diphospho-N-acetylmuramoyl-(N-acetylglucosamine)-L-alanyl-D-glutamyl-L-lysyl-D-alanyl-D-alanine -> Peptidoglycan + Undecaprenyl diphosphate | cytosol | - | (DKZ29_07710 and DKZ29_03085 and DKZ29_00060) or (DKZ29_07710 and DKZ29_03085 and DKZ29_01845) | -
PREN: Prenyl transferase | Farnesyl diphosphate + 4 Isopentenyl diphosphate -> All-trans-Heptaprenyl diphosphate + 4 Diphosphate | cytosol | - | DKZ29_11550 | -
PYNP4: Pyrimidine nucleoside phosphorylase pyrimidine nucleoside | Phosphate + Pyrimidine nucleoside <-> Pyrimidine + Alpha-D-Ribose 1-phosphate | cytosol | - | DKZ29_05120 | -
QUIND: quinate dehydrogenase (pyrroloquinoline-quinone) | PQQ (Pyrroloquinoline-quinone) oxidized form + Quinate -> 3-Dehydroquinate + H+ + PQQ (pyrroloquinoline-quinone) reduced form | cytosol | - | DKZ29_07180 | -
RNAS_LRE: RNA synthesis lactis specific | 0.66 ATP + 0.2 CTP + 0.32 GTP + 0.4 H2O + 0.22 UTP -> 0.01 RNA biosynthesis lactis + 0.4 ADP + 0.4 H+ + 0.4 Phosphate + Diphosphate | cytosol | - | - | -
SRCHCOC: sirohydrochlorin cobaltochelatase | Co2+ + Dihydrosirohydrochlorin -> cobalt-precorrin2 + 3 H+ | cytosol | - | DKZ29_02250 | -
COPREC2MT: Precorrin-2 C20-methyltransferase | S-Adenosyl-L-methionine + cobalt-precorrin2 -> S-Adenosyl-L-homocysteine + Cobalt-precorrin 3 + H+ | cytosol | - | DKZ29_02255 | -
COPREC3MT: Precorrin-3B C17-methyltransferase (EC 2.1.1.131) | S-Adenosyl-L-methionine + Cobalt-precorrin 3 -> S-Adenosyl-L-homocysteine + Cobalt-precorrin 4 | cytosol | - | DKZ29_02235 | -
COPREC4MT: Precorrin-4 C11-methyltransferase (EC 2.1.1.133) | S-Adenosyl-L-methionine + Cobalt-precorrin 4 -> S-Adenosyl-L-homocysteine + Cobalt-precorrin 5 + H+ | cytosol | - | DKZ29_02225 | -
COPRECT: Precorrin-6A synthase (deacetylating) | S-Adenosyl-L-methionine + Cobalt-precorrin 5 + H2O -> Acetaldehyde + S-Adenosyl-L-homocysteine + Cobalt-precorrin 6 + H+ | cytosol | - | DKZ29_02230 or DKZ29_02210 | -
COPREC6R2: Precorrin-6X reductase (EC 1.3.1.54) | Cobalt-precorrin 6 + H+ + Nicotinamide adenine dinucleotide phosphate - reduced -> Cobalt-dihydro-precorrin 6 + Nicotinamide adenine dinucleotide phosphate | cytosol | - | DKZ29_02240 | -
COPREC6MT: Precorrin-6Y C5,15-methyltransferase [decarboxylating] E.C. 2.1.1.132 | 2 S-Adenosyl-L-methionine + Cobalt-dihydro-precorrin 6 -> 2 S-Adenosyl-L-homocysteine + CO2 + Cobalt-precorrin 8 + H+ | cytosol | - | DKZ29_02215 or DKZ29_02220 | -
COPRECI: Precorrin-8X methylmutase (EC 5.4.1.2) | Cobalt-precorrin 8 -> Cobyrinate | cytosol | - | DKZ29_02205 | -
CBIA: Cobyrinic acid a,c-diamide synthase (EC 6.3.1.-) | 2 ATP + Cobyrinate + 2 L-Glutamine + 2 H2O -> 2 ADP + Cob(II)yrinate a,c diamide + 2 L-Glutamate + 2 H+ + 2 Phosphate | cytosol | - | DKZ29_02195 | -
THZPSN2: thiazole phosphate synthesis | MPT synthase sulfurylated small subunit MoaD SH [default] + 1-deoxy-D-xylulose 5-phosphate [cytosol] + Glycine [cytosol] + Nicotinamide adenine dinucleotide phosphate [cytosol] -> 4-Methyl-5-(2-phosphoethyl)-thiazole [cytosol] + MPT synthase small subunit MoaD [default] + CO2 [cytosol] + 2 H2O [cytosol] + 2 H+ [cytosol] + Nicotinamide adenine dinucleotide phosphate - reduced [cytosol] | several | - | DKZ29_07270 | -
TMDK2: Thymidine kinase GTPThymidine | GTP + Thymidine -> DTMP + GDP + H+ | cytosol | - | DKZ29_06580 | -
aratyr1: Aromatic amino acid aminotransferase tyrosine | 4-Methyl-2-oxopentanoate + L-Tyrosine <-> 3-(4-Hydroxyphenyl)pyruvate + L-Leucine | cytosol | - | DKZ29_09655 | -
aratyr2: Aromatic amino acid aminotransferase tyrosine | (S)-3-Methyl-2-oxopentanoate + L-Tyrosine <-> 3-(4-Hydroxyphenyl)pyruvate + L-Isoleucine | cytosol | - | DKZ29_09655 or DKZ29_10190 | -
aratyr3: Aromatic amino acid aminotransferase tyrosine | Phenylpyruvate + L-Tyrosine <-> 3-(4-Hydroxyphenyl)pyruvate + L-Phenylalanine | cytosol | - | DKZ29_09655 | -
aratyr4: Aromatic amino acid aminotransferase tyrosine | Indolepyruvate + L-Tyrosine <-> 3-(4-Hydroxyphenyl)pyruvate + L-Tryptophan | cytosol | - | DKZ29_09655 or DKZ29_10190 | -
araphe3: Aromatic amino acid aminotransferase phenylalanine | Indolepyruvate + L-Phenylalanine <-> Phenylpyruvate + L-Tryptophan | cytosol | - | DKZ29_09655 | -
araphe1: Aromatic amino acid aminotransferase phenylalanine | 4-Methyl-2-oxopentanoate + L-Phenylalanine <-> L-Leucine + Phenylpyruvate | cytosol | - | DKZ29_09655 | -
aratry1: Aromatic amino acid aminotransferase tryptophan | 4-Methyl-2-oxopentanoate + L-Tryptophan <-> Indolepyruvate + L-Leucine | cytosol | - | DKZ29_09655 | -
aratry2: Aromatic amino acid aminotransferase tryptophan | (S)-3-Methyl-2-oxopentanoate + L-Tryptophan <-> L-Isoleucine + Indolepyruvate | cytosol | - | DKZ29_09655 or DKZ29_01790 | -
araphe2: Aromatic amino acid aminotransferase phenylalanine | (S)-3-Methyl-2-oxopentanoate + L-Phenylalanine <-> L-Isoleucine + Phenylpyruvate | cytosol | - | DKZ29_09655 or DKZ29_00210 | -